AGORA2 Staphylococcus aureus subsp aureus 68 397: Cell wall biosynthesis
Organism: Staphylococcus aureus subsp aureus 68 397
74 reactions and 32 genes.

reaction | equation | compartment | EC | gene rule | PMID
CDP-glycerol polyglycerophosphate glycerophosphotransferase | N-Acetyl-beta-D-mannosaminyl-1,4-N-acetyl-D- glucosaminyldiphosphoundecaprenol + 45 CDPglycerol <=> 45 CMP + 45 H+ + Prenol-45n teichoic acid | cytosol | - | SACG_RS09870 and unknown gene | -
D-alanine-polyphosphoribitol ligase | 45 D-alanine + 45 ATP + Prenol-45n teichoic acid => 45 AMP + 45 H2O + 45 Diphosphate + Prenol-45n teichoic acid-alanine substituted | cytosol | - | SACG_RS10970 and SACG_RS10980 and SACG_RS10975 and SACG_RS10985 | -
Teichoic acid D-alanine substituted export | Peptidoglycan polymer (n-1 subunits) + Prenol-45n teichoic acid-alanine substituted <=> glycerol teichoic acid (n=45), linked, D-ala substituted + Undecaprenyl phosphate | cytosol | - | (SACG_RS15990 or SACG_RS09865) and (SACG_RS15995 or SACG_RS09860) | -
UDP-N-acetylglucosamine:undecaprenylphosphate N-acetylglucosamine -1-phosphate transferase | UDP-N-acetyl-alpha-D-glucosamine(2-) + Undecaprenyl phosphate => UMP + Undecaprenyl diphospho N-acetyl-glucosamine | cytosol | 2.7.8.33 | SACG_RS10405 | -
Minor teichoic acid synthesis (n=30) | H2O + 30 UDP-N-acetyl-D-galactosamine(2-) + 30 UDPglucose <=> minor teichoic acid (acetylgalactosamine glucose phosphate, n=30) + 30 UDP + 30 UMP | cytosol | - | - | -
teichuronic acid n=45 unlinked GalNAc-GlcA repeated | 45 UDP-N-acetyl-D-galactosamine(2-) + 45 UDP-D-glucuronate <=> 45 H+ + teichuronic acid (GlcA + GalNac, 45 repeating unit) + 45 UDP + 45 UMP | cytosol | - | unknown genes and SACG_RS07545 and unknown genes | -
phospho-N-acetylmuramoyl-pentapeptide-transferase (gamma-glutamate) | UDP-N-acetylmuramoyl-L-alanyl-gamma-D-glutamyl-L-lysyl-D-alanyl-D-alanine + Undecaprenyl phosphate => Undecaprenyl-diphospho-N-acetylmuramoyl-L-alanyl-gamma-D-glutamyl-L-lysyl-D-alanyl-D-alanine + UMP | cytosol | 2.7.8.13 | SACG_RS12200 | -
UDP-N-acetylglucosamine-N-acetylmuramyl-(pentapeptide)pyrophosphoryl-undecaprenol N-acetylglucosamine transferase | Undecaprenyl-diphospho-N-acetylmuramoyl-L-alanyl-gamma-D-glutamyl-L-lysyl-D-alanyl-D-alanine + UDP-N-acetyl-alpha-D-glucosamine(2-) => H+ + Undecaprenyl-diphospho-N-acetylmuramoyl-(N-acetylglucosamine)-L-alanyl-gamma-D-glutamyl-L-lysyl-D-alanyl-D-alanine + UDP | cytosol | 2.4.1.227 | SACG_RS13380 | -
glutamine synthetase (uaaGgla) | ATP + Ammonium + Undecaprenyl-diphospho-N-acetylmuramoyl-(N-acetylglucosamine)-L-alanyl-gamma-D-glutamyl-L-lysyl-D-alanyl-D-alanine => ADP + H+ + phosphate + Undecaprenyl-diphospho-N-acetylmuramoyl-(N-acetylglucosamine)-L-alanyl-D-isoglutaminyl-L-lysyl-D-alanyl-D-alanine | cytosol | 6.3.1.2 | SACG_RS12815 | -
phospho-N-acetylmuramoyl-pentapeptide-transferase (meso-2,6-diaminopimelate) | Undecaprenyl phosphate + UDP-N-acetylmuramoyl-L-alanyl-D-glutamyl-meso-2,6-diaminopimeloyl-D-alanyl-D-alanine => Undecaprenyl-diphospho-N-acetylmuramoyl-L-alanyl-D-glutamyl-meso-2,6-diaminopimeloyl-D-alanyl-D-alanine + UMP | cytosol | 2.7.8.13 | SACG_RS12200 | -
UDP-N-acetylglucosamine-N-acetylmuramyl-(pentapeptide)pyrophosphoryl-undecaprenol N-acetylglucosamine transferase | UDP-N-acetyl-alpha-D-glucosamine(2-) + Undecaprenyl-diphospho-N-acetylmuramoyl-L-alanyl-D-glutamyl-meso-2,6-diaminopimeloyl-D-alanyl-D-alanine => H+ + Undecaprenyl-diphospho-N-acetylmuramoyl-(N-acetylglucosamine)-L-ala-D-glu-meso-2,6-diaminopimeloyl-D-ala-D-ala + UDP | cytosol | 2.4.1.227 | SACG_RS13380 | -
glutamine synthetase (uaagmda) | ATP + Ammonium + Undecaprenyl-diphospho-N-acetylmuramoyl-(N-acetylglucosamine)-L-ala-D-glu-meso-2,6-diaminopimeloyl-D-ala-D-ala => ADP + H+ + phosphate + Undecaprenyl-diphospho-N-acetylmuramoyl-(N-acetylglucosamine)-L-alanyl-D-glutaminyl-meso-2,6-diaminopimeloyl-D-alanyl-D-alanine | cytosol | 6.3.1.2 | SACG_RS12815 | -
Peptidoglycan subunit synthesis | Peptidoglycan polymer (n-1 subunits) + H+ + Undecaprenyl-diphospho-N-acetylmuramoyl-(N-acetylglucosamine)-L-ala-D-glu-meso-2,6-diaminopimeloyl-D-ala-D-ala => Peptidoglycan polymer (n subunits) + CO2 + Undecaprenyl diphosphate | cytosol | - | SACG_RS13525 or SACG_RS15175 | -
undecaprenyl-diphosphatase | H2O + Undecaprenyl diphosphate => H+ + phosphate + Undecaprenyl phosphate | cytosol | 3.6.1.27 | SACG_RS10090 | -
Teichoic acid glucose substituted export | Peptidoglycan polymer (n-1 subunits) + Prenol-45n teichoic acid-glucose substituted <=> glycerol teichoic acid (n=45), linked, glucose substituted + Undecaprenyl phosphate | cytosol | - | (SACG_RS09860 or SACG_RS15995) and (SACG_RS09865 or SACG_RS15990) | -
Teichoic acid unsubstituted export | Peptidoglycan polymer (n-1 subunits) + Prenol-45n teichoic acid <=> glycerol teichoic acid (n=45), linked, unsubstituted + Undecaprenyl phosphate | cytosol | - | (SACG_RS15995 or SACG_RS09860) and (SACG_RS15990 or SACG_RS09865) | -
Polyglycerol-phosphate alpha-glucosyltransferase | Prenol-45n teichoic acid + 45 UDPglucose <=> 45 H+ + Prenol-45n teichoic acid-glucose substituted + 45 UDP | cytosol | - | SACG_RS09505 or SACG_RS11495 or SACG_RS09510 | -
glucosamine-1-phosphate N-acetyltransferase | Acetyl-CoA + D-Glucosamine 1-phosphate => N-Acetyl-D-glucosamine 1-phosphate + CoA + H+ | cytosol | 2.3.1.157 | 585146.3.1004_5_4.peg | -
glutamine synthetase (uaaAgld) | ATP + Ammonium + Undecaprenyl-diphospho-N-acetylmuramoyl-(N-acetylglucosamine)-L-alanyl-D-glutamyl-L-lysyl-D-alanyl-D-alanine => ADP + H+ + phosphate + Undecaprenyl-diphospho-N-acetylmuramoyl-(N-acetylglucosamine)-L-alanyl-D-glutaminyl-L-lysyl-D-alanyl-D-alanine | cytosol | 6.3.1.2 | SACG_RS12815 | -
Hexadecanoyl(palmitoyl)-glycerol-3-phosphate O-acyltransferase | Glycerol 3-phosphate + fa6coa,Iso-C16:0 CoA Isohexadecanoyl-CoA <=> 1-hexadecanoyl-sn-glycerol 3-phosphate + CoA | cytosol | - | SACG_RS13065 and SACG_RS12425 | -
isoheptadecanoyl-UDP-glucosyltransferase (monoglucosyl) | 1,2-Diisoheptadecanoyl-sn-glycerol + UDPglucose <=> H+ + Monoglucosyl-1,2 diisoheptadecanoylglycerol + UDP | cytosol | - | SACG_RS11395 | -
isoheptadecanoyl-UDP-glucosyltransferase (diglucosyl) | Monoglucosyl-1,2 diisoheptadecanoylglycerol + UDPglucose <=> Diglucosyl-1,2 diisoheptadecanoylglycerol + H+ + UDP | cytosol | - | SACG_RS11395 | -
isoheptadecanoyl-lipoteichoic acid synthesis (n=24), linked, unsubstituted | 24 CDPglycerol + Diglucosyl-1,2 diisoheptadecanoylglycerol <=> 24 CMP + 24 H+ + Isoheptadecanoyllipoteichoic acid (n=24), linked, unsubstituted | cytosol | 2.7.8.12 | - | -
Isoheptadecanoyl-lipoteichoic acid synthesis n=24 linked glucose substituted | Isoheptadecanoyllipoteichoic acid (n=24), linked, unsubstituted + 24 UDPglucose <=> 24 H+ + Isoheptadecanoyllipoteichoic acid (n=24), linked, glucose substituted + 24 UDP | cytosol | - | SACG_RS09505 or SACG_RS09510 or SACG_RS11495 | -
Isoheptadecanoyl-lipoteichoic acid synthesis n=24 unlinked D-alanine substituted | 24 D-alanine + 24 ATP + Isoheptadecanoyllipoteichoic acid (n=24), linked, unsubstituted => 24 AMP + 24 H2O + Isoheptadecanoyllipoteichoic acid (n=24), linked, D-alanine substituted + 24 Diphosphate | cytosol | - | SACG_RS10985 | -
isoheptadecanoyl-lipoteichoic acid synthesis (n=24), linked, N-acetylglucosamine substituted | Isoheptadecanoyllipoteichoic acid (n=24), linked, unsubstituted + 24 UDP-N-acetyl-alpha-D-glucosamine(2-) <=> 24 H+ + Isoheptadecanoyllipoteichoic acid (n=24), linked, N-acetyl-D-glucosamine + 24 UDP | cytosol | 2.7.8.- | SACG_RS10405 | -
isopentadecanoyl-UDP-glucosyltransferase (monoglucosyl) | 1,2-Diisopentadecanoyl-sn-glycerol + UDPglucose <=> H+ + Monoglucosyl-1,2 diisopentadecanoylglycerol + UDP | cytosol | - | SACG_RS11395 | -
isopentadecanoyl-UDP-glucosyltransferase (diglucosyl) | Monoglucosyl-1,2 diisopentadecanoylglycerol + UDPglucose <=> Diglucosyl-1,2 diisopentadecanoylglycerol + H+ + UDP | cytosol | - | SACG_RS11395 | -
isotetradecanoyl-UDP-glucosyltransferase (monoglucosyl) | 1,2-Diisotetradecanoyl-sn-glycerol + UDPglucose <=> H+ + Monoglucosyl-1,2 diisotetradecanoylglycerol + UDP | cytosol | - | SACG_RS11395 | -
isotetradecanoyl-UDP-glucosyltransferase (diglucosyl) | Monoglucosyl-1,2 diisotetradecanoylglycerol + UDPglucose <=> Diglucosyl-1,2 diisotetradecanoylglycerol + H+ + UDP | cytosol | - | SACG_RS11395 | -
isohexadecanoyl-UDP-glucosyltransferase (monoglucosyl) | 1,2-Diisohexadecanoyl-sn-glycerol + UDPglucose <=> H+ + Monoglucosyl-1,2 diisohexadecanoylglycerol + UDP | cytosol | - | SACG_RS11395 | -
isohexadecanoyl-UDP-glucosyltransferase (diglucosyl) | Monoglucosyl-1,2 diisohexadecanoylglycerol + UDPglucose <=> Diglucosyl-1,2 diisohexadecanoylglycerol + H+ + UDP | cytosol | - | SACG_RS11395 | -
Myristoyl-UDP-glucosyltransferase monoglucosyl | 1,2-Diacyl-sn-glycerol (ditetradecanoyl, n-C14:0) + UDPglucose <=> H+ + Monoglucosyl-1,2 dimyristoylglycerol + UDP | cytosol | - | SACG_RS11395 | -
Myristoyl-UDP-glucosyltransferase diglucosyl | Monoglucosyl-1,2 dimyristoylglycerol + UDPglucose <=> Diglucosyl-1,2 dimyristoylglycerol + H+ + UDP | cytosol | - | SACG_RS11395 | -
phosphoglucosamine mutase | D-Glucosamine 1-phosphate <=> D-Glucosamine 6-phosphate | cytosol | 5.4.2.10 | 585146.3.2695_3.peg or 585146.3.400_3.peg | -
Palmitoyl-UDP-glucosyltransferase monoglucosyl | 1,2-Diacyl-sn-glycerol (dihexadecanoyl, n-C16:0) + UDPglucose <=> H+ + Monoglucosyl-1,2 dipalmitoylglycerol + UDP | cytosol | - | SACG_RS11395 | -
Palmitoyl-UDP-glucosyltransferase diglucosyl | Monoglucosyl-1,2 dipalmitoylglycerol + UDPglucose <=> Diglucosyl-1,2 dipalmitoylglycerol + H+ + UDP | cytosol | - | SACG_RS11395 | -
Stearoyl-glycerol-3-phosphate O-acyltransferase | Glycerol 3-phosphate + Stearoyl-CoA (n-C18:0CoA) => 1-octadecanoyl-sn-glycerol 3-phosphate + CoA | cytosol | - | SACG_RS13065 and SACG_RS12425 | -
Stearoyl-UDP-glucosyltransferase monoglucosyl | 1,2-Diacyl-sn-glycerol (dioctadecanoyl, n-C18:0) + UDPglucose => H+ + Monoglucosyl-1,2 distearoylglycerol + UDP | cytosol | - | SACG_RS11395 | -
Stearoyl-UDP-glucosyltransferase diglucosyl | Monoglucosyl-1,2 distearoylglycerol + UDPglucose => Diglucosyl-1,2 distearoylglycerol + H+ + UDP | cytosol | - | SACG_RS11395 | -
stearoyl-lipoteichoic acid synthesis (n=24), linked, unsubstituted | 24 CDPglycerol + Diglucosyl-1,2 distearoylglycerol <=> 24 CMP + 24 H+ + Stearoyllipoteichoic acid (n=24), linked, unsubstituted | cytosol | 2.7.8.12 | - | -
Stearoyl-lipoteichoic acsd synthesis n=24 linked glucose substituted | Stearoyllipoteichoic acid (n=24), linked, unsubstituted + 24 UDPglucose <=> 24 H+ + Stearoyllipoteichoic acid (n=24), linked, glucose substituted + 24 UDP | cytosol | - | SACG_RS11495 or SACG_RS09510 or SACG_RS09505 | -
Stearoyl-lipoteichoic acid synthesis n=24 unlinked D-alanine substituted | 24 D-alanine + 24 ATP + Stearoyllipoteichoic acid (n=24), linked, unsubstituted => 24 AMP + 24 H2O + 24 Diphosphate + Stearoyllipoteichoic acid (n=24), linked, D-alanine substituted | cytosol | - | SACG_RS10985 | -
stearoyl-lipoteichoic acid synthesis (n=24), linked, N-acetylglucosamine substituted | Stearoyllipoteichoic acid (n=24), linked, unsubstituted + 24 UDP-N-acetyl-alpha-D-glucosamine(2-) <=> 24 H+ + Stearoyllipoteichoic acid (n=24), linked, N-acetyl-D-glucosamine + 24 UDP | cytosol | 2.7.8.- | SACG_RS10405 | -
Tetradecanoyl-CoA(myristoyl)-glycerol-3-phosphate O-acyltransferase | Glycerol 3-phosphate + Tetradecanoyl-CoA (n-C14:0CoA) <=> 1-tetradecanoyl-sn-glycerol 3-phosphate + CoA | cytosol | - | SACG_RS13065 and SACG_RS12425 | -
anteisoheptadecanoyl-lipoteichoic acid synthesis (n=24), linked, unsubstituted | 24 CDPglycerol + Diglucosyl-1,2 dianteisoheptadecanoylglycerol <=> Anteisoheptadecanoyllipoteichoic acid (n=24), linked, unsubstituted + 24 CMP + 24 H+ | cytosol | 2.7.8.12 | - | -
Anteisoheptadecanoyl-lipoteichoic acid synthesis n=24 linked glucose substituted | Anteisoheptadecanoyllipoteichoic acid (n=24), linked, unsubstituted + 24 UDPglucose <=> Anteisoheptadecanoyllipoteichoic acid (n=24), linked, glucose substituted + 24 H+ + 24 UDP | cytosol | - | SACG_RS09505 or SACG_RS09510 or SACG_RS11495 | -
Anteisoheptadecanoyl-lipoteichoic acid synthesis n=24 unlinked D-alanine substituted | Anteisoheptadecanoyllipoteichoic acid (n=24), linked, unsubstituted + 24 D-alanine + 24 ATP => Anteisoheptadecanoyllipoteichoic acid (n=24), linked, D-alanine substituted + 24 AMP + 24 H2O + 24 Diphosphate | cytosol | - | SACG_RS10985 | -
anteisoheptadecanoyl-lipoteichoic acid synthesis (n=24), linked, N-acetylglucosamine substituted | Anteisoheptadecanoyllipoteichoic acid (n=24), linked, unsubstituted + 24 UDP-N-acetyl-alpha-D-glucosamine(2-) <=> Anteisoheptadecanoyllipoteichoic acid (n=24), linked, N-acetyl-D-glucosamine + 24 H+ + 24 UDP | cytosol | 2.7.8.- | SACG_RS10405 | -
Myristoyl-lipoteichoic acid synthesis n=24 linked glucose substituted | Myristoyllipoteichoic acid (n=24), linked, unsubstituted + 24 UDPglucose <=> 24 H+ + Myristoyllipoteichoic acid (n=24), linked, glucose substituted + 24 UDP | cytosol | - | SACG_RS09505 or SACG_RS11495 or SACG_RS09510 | -
Palmitoyl-lipoteichoic acid synthesis n=24 linked glucose substituted | Palmitoyllipoteichoic acid (n=24), linked, unsubstituted + 24 UDPglucose <=> 24 H+ + Palmitoyllipoteichoic acid (n=24), linked, glucose substituted + 24 UDP | cytosol | - | SACG_RS09505 or SACG_RS11495 or SACG_RS09510 | -
Anteisopentadecanoyl-lipoteichoic acid synthesis n=24 linked glucose substituted | Anteisopentadecanoyllipoteichoic acid (n=24), linked, unsubstituted + 24 UDPglucose <=> Anteisopentadecanoyllipoteichoic acid (n=24), linked, glucose substituted + 24 H+ + 24 UDP | cytosol | - | SACG_RS09505 or SACG_RS09510 or SACG_RS11495 | -
Isotetradecanoyl-lipoteichoic acid synthesis n=24 linked glucose substituted | Isotetradecanoyllipoteichoic acid (n=24), linked, unsubstituted + 24 UDPglucose <=> 24 H+ + Isotetradecanoyllipoteichoic acid (n=24), linked, glucose substituted + 24 UDP | cytosol | - | SACG_RS11495 or SACG_RS09510 or SACG_RS09505 | -
Isopentadecanoyl-lipoteichoic acid synthesis n=24 linked glucose substituted | Isopentadecanoyllipoteichoic acid (n=24), linked, unsubstituted + 24 UDPglucose <=> 24 H+ + Isopentadecanoyllipoteichoic acid (n=24), linked, glucose substituted + 24 UDP | cytosol | - | SACG_RS09510 or SACG_RS11495 or SACG_RS09505 | -
Isohexadecanoyl-lipoteichoic acid synthesis n=24 linked glucose substituted | Isohexadecanoyllipoteichoic acid (n=24), linked, unsubstituted + 24 UDPglucose <=> 24 H+ + Isohexadecanoyllipoteichoic acid (n=24), linked, glucose substituted + 24 UDP | cytosol | - | SACG_RS11495 or SACG_RS09510 or SACG_RS09505 | -
Myristoyl-lipoteichoic acid synthesis n=24 unlinked D-alanine substituted | 24 D-alanine + 24 ATP + Myristoyllipoteichoic acid (n=24), linked, unsubstituted => 24 AMP + 24 H2O + Myristoyllipoteichoic acid (n=24), linked, D-alanine substituted + 24 Diphosphate | cytosol | - | SACG_RS10985 | -
Palmitoyl-lipoteichoic acid synthesis n=24 unlinked D-alanine substituted | 24 D-alanine + 24 ATP + Palmitoyllipoteichoic acid (n=24), linked, unsubstituted => 24 AMP + 24 H2O + Palmitoyllipoteichoic acid (n=24), linked, D-alanine substituted + 24 Diphosphate | cytosol | - | SACG_RS10985 | -
Anteisopentadecanoyl-lipoteichoic acid synthesis n=24 unlinked D-alanine substituted | Anteisopentadecanoyllipoteichoic acid (n=24), linked, unsubstituted + 24 D-alanine + 24 ATP => Anteisopentadecanoyllipoteichoic acid (n=24), linked, D-alanine substituted + 24 AMP + 24 H2O + 24 Diphosphate | cytosol | - | SACG_RS10985 | -
Isotetradecanoyl-lipoteichoic acid synthesis n=24 unlinked D-alanine substituted | 24 D-alanine + 24 ATP + Isotetradecanoyllipoteichoic acid (n=24), linked, unsubstituted => 24 AMP + 24 H2O + Isotetradecanoyllipoteichoic acid (n=24), linked, D-alanine substituted + 24 Diphosphate | cytosol | - | SACG_RS10985 | -
Isopentadecanoyl-lipoteichoic acid synthesis n=24 unlinked D-alanine substituted | 24 D-alanine + 24 ATP + Isopentadecanoyllipoteichoic acid (n=24), linked, unsubstituted => 24 AMP + 24 H2O + Isopentadecanoyllipoteichoic acid (n=24), linked, D-alanine substituted + 24 Diphosphate | cytosol | - | SACG_RS10985 | -
Isohexadecanoyl-lipoteichoic acid synthesis n=24 unlinked D-alanine substituted | 24 D-alanine + 24 ATP + Isohexadecanoyllipoteichoic acid (n=24), linked, unsubstituted => 24 AMP + 24 H2O + Isohexadecanoyllipoteichoic acid (n=24), linked, D-alanine substituted + 24 Diphosphate | cytosol | - | SACG_RS10985 | -
myristoyl-lipoteichoic acid synthesis (n=24), linked, N-acetylglucosamine substituted | Myristoyllipoteichoic acid (n=24), linked, unsubstituted + 24 UDP-N-acetyl-alpha-D-glucosamine(2-) <=> 24 H+ + Myristoyllipoteichoic acid (n=24), linked, N-acetyl-D-glucosamine + 24 UDP | cytosol | 2.7.8.- | SACG_RS10405 | -
palmitoyl-lipoteichoic acid synthesis (n=24), linked, N-acetylglucosamine substituted | Palmitoyllipoteichoic acid (n=24), linked, unsubstituted + 24 UDP-N-acetyl-alpha-D-glucosamine(2-) <=> 24 H+ + Palmitoyllipoteichoic acid (n=24), linked, N-acetyl-D-glucosamine + 24 UDP | cytosol | 2.7.8.- | SACG_RS10405 | -
anteisopentadecanoyl-lipoteichoic acid synthesis (n=24), linked, N-acetylglucosamine substituted | Anteisopentadecanoyllipoteichoic acid (n=24), linked, unsubstituted + 24 UDP-N-acetyl-alpha-D-glucosamine(2-) <=> Anteisopentadecanoyllipoteichoic acid (n=24), linked, N-acetyl-D-glucosamine + 24 H+ + 24 UDP | cytosol | 2.7.8.- | SACG_RS10405 | -
isotetradecanoyl-lipoteichoic acid synthesis (n=24), linked, N-acetylglucosamine substituted | Isotetradecanoyllipoteichoic acid (n=24), linked, unsubstituted + 24 UDP-N-acetyl-alpha-D-glucosamine(2-) <=> 24 H+ + Isotetradecanoyllipoteichoic acid (n=24), linked, N-acetyl-D-glucosamine + 24 UDP | cytosol | 2.7.8.- | SACG_RS10405 | -
isopentadecanoyl-lipoteichoic acid synthesis (n=24), linked, N-acetylglucosamine substituted | Isopentadecanoyllipoteichoic acid (n=24), linked, unsubstituted + 24 UDP-N-acetyl-alpha-D-glucosamine(2-) <=> 24 H+ + Isopentadecanoyllipoteichoic acid (n=24), linked, N-acetyl-D-glucosamine + 24 UDP | cytosol | 2.7.8.- | SACG_RS10405 | -
isohexadecanoyl-lipoteichoic acid synthesis (n=24), linked, N-acetylglucosamine substituted | Isohexadecanoyllipoteichoic acid (n=24), linked, unsubstituted + 24 UDP-N-acetyl-alpha-D-glucosamine(2-) <=> 24 H+ + Isohexadecanoyllipoteichoic acid (n=24), linked, N-acetyl-D-glucosamine + 24 UDP | cytosol | 2.7.8.- | SACG_RS10405 | -
UDP-N-acetylenolpyruvoylglucosamine reductase | H+ + NADPH + UDP-N-acetyl-3-O-(1-carboxyvinyl)-D-glucosamine => NADP+ + UDP-N-acetylmuramate | cytosol | 1.1.1.158 | SACG_RS10360 | -
UDP-N-acetylmuramoyl-L-alanine synthetase | L-alanine + ATP + UDP-N-acetylmuramate => ADP + H+ + phosphate + UDP-N-acetylmuramoyl-L-alanine | cytosol | 6.3.2.8 | SACG_RS15225 | -
UDP-N-acetylmuramoyl-L-alanyl-D-glutamate synthetase | ATP + D-Glutamate + UDP-N-acetylmuramoyl-L-alanine => ADP + H+ + phosphate + UDP-N-acetylmuramoyl-L-alanyl-D-glutamate | cytosol | 6.3.2.9 | SACG_RS12205 | -
UDP-N-acetylmuramoyl-L-alanyl-D-glutamyl-meso-2,6-diaminopimelate synthetase | meso-2,6-Diaminoheptanedioate + ATP + UDP-N-acetylmuramoyl-L-alanyl-D-glutamate => ADP + H+ + phosphate + UDP-N-acetylmuramoyl-L-alanyl-D-gamma-glutamyl-meso-2,6-diaminopimelate | cytosol | 6.3.2.13 | - | -
UDP-N-acetylmuramoyl-L-alanyl-D-glutamyl-meso-2,6-diaminopimeloyl-D-alanyl-D-alanine synthetase | D-Alanyl-D-alanine + ATP + UDP-N-acetylmuramoyl-L-alanyl-D-gamma-glutamyl-meso-2,6-diaminopimelate => ADP + H+ + phosphate + UDP-N-acetylmuramoyl-L-alanyl-D-glutamyl-meso-2,6-diaminopimeloyl-D-alanyl-D-alanine | cytosol | 6.3.2.15 | - | -
Undecaprenyl diphosphate synthase | Farnesyl diphosphate + 8 Isopentenyl diphosphate => 8 Diphosphate + Undecaprenyl diphosphate | cytosol | 2.5.1.31 | SACG_RS12575 | -
URFGTT | 2-Octaprenyl-6-methoxy-1,4-benzoquinone + S-Adenosyl-L-methionine => 2-Octaprenyl-3-methyl-6-methoxy-1,4-benzoquinone + S-Adenosyl-L-homocysteine + H+ | cytosol | 2.1.1.- | 585146.3.1669_13.peg or 585146.3.850_13.peg | -